fatty acid salvage in Arabidopsis thaliana
Subsystem of Arabidopsis_thaliana_SEED_model (dengxiao01/model_contorl), a genome-scale metabolic model of Arabidopsis thaliana. It holds 3 reactions and 9 genes.
The model file names no subsystems; reactions are grouped by the subsystem or pathway that their identifiers have in BiGG, VMH, KEGG or MetaCyc, so a group may be only a fragment of its pathway.

reaction | equation | compartment | EC | gene rule | PMID
rxn09453_d0: fatty-acid--CoA ligase (decanoate), peroxisomal | ATP + CoA + Decanoate -> PPi + AMP + H+ + Decanoyl-CoA | stroma_0 | 6.2.1.3 | AT4G11030 [AT4G11030.1] or LACS2 [AT1G49430.1] or LACS8 [AT2G04350.1] or LACS1 [AT2G47240.1] or LACS3 [AT1G64400.1] or LACS4 [AT4G23850.1] or LACS9 [AT1G77590.1] or LACS6 [AT3G05970.1] or LACS7 [AT5G27600.1] | -
rxn09453_r0: fatty-acid--CoA ligase (decanoate), peroxisomal | ATP + CoA + Decanoate -> PPi + AMP + H+ + Decanoyl-CoA | endoplasmic_Reticulum_0 | 6.2.1.3 | AT4G11030 [AT4G11030.1] or LACS2 [AT1G49430.1] or LACS8 [AT2G04350.1] or LACS1 [AT2G47240.1] or LACS3 [AT1G64400.1] or LACS4 [AT4G23850.1] or LACS9 [AT1G77590.1] or LACS6 [AT3G05970.1] or LACS7 [AT5G27600.1] | -
rxn09453_x0: fatty-acid--CoA ligase (decanoate), peroxisomal | ATP + CoA + Decanoate -> PPi + AMP + H+ + Decanoyl-CoA | peroxisome_0 | 6.2.1.3 | AT4G11030 [AT4G11030.1] or LACS2 [AT1G49430.1] or LACS8 [AT2G04350.1] or LACS1 [AT2G47240.1] or LACS3 [AT1G64400.1] or LACS4 [AT4G23850.1] or LACS9 [AT1G77590.1] or LACS6 [AT3G05970.1] or LACS7 [AT5G27600.1] | -